PlantCoreMetabolism v2.0.0 (cropsinsilico/tissue-specific-FBA-models): genome-scale metabolic model of an organism or community that the file does not name
File soy_seed_model.xml in the GitHub repository cropsinsilico/tissue-specific-FBA-models.

The model has 984 reactions, 909 metabolites and 0 genes. Metabolites by compartment: plastid 314, cytoplasm 262, mitochondrion 125, peroxisome 60, biomass 55, vacuole 39, ph 24, extracellular 14, endoplasmic reticulum 6, mitochondrion innermembrane interacting with cristal space 4, mitochondrion innermembrane interacting with inter membrane space 4, thylakoid 1, mitochondrial intermembrane space 1.

Subsystems (reactions, genes):
- Reactions with no subsystem: 456, 0
- fattyacidbiosynthesis: 60, 0
- Exchange and demand reactions: 39, 0
- biosynthesisofphenolics: 24, 0
- gluconeogenesis: 23, 0
- TCAcyclevariationIV: 23, 0
- tRNAchargingpathway: 20, 0
- glycolysisI: 20, 0
- glycolysisIV(plantcytosol): 18, 0
- Calvin-Benson-Basshamcycle: 18, 0
- TCAcyclevariationIII(eukaryotic): 17, 0
- formaldehydeassimilationIII(dihydroxyacetonecycle): 16, 0
- Rubiscoshunt: 14, 0
- formylTHFbiosynthesisI: 13, 0
- glyoxylatecycle: 12, 0
- formylTHFbiosynthesisII: 12, 0
- folatetransformations: 11, 0
- histidinebiosynthesis: 10, 0
- superpathwayofglyoxylatecycle: 9, 0
- guanosinenucleotidesless thanigreater thandenovoless than/igreater thanbiosynthesis: 9, 0
- sucrosedegradationIII: 9, 0
- pentosephosphatepathway(oxidativebranch): 9, 0
- photorespiration: 9, 0
- lysinebiosynthesisVI: 8, 0
- aerobicrespiration--electrondonorII: 8, 0
- purinedegradationII(anaerobic): 8, 0
- aspartatedegradationII: 8, 0
- argininebiosynthesisII(acetylcycle): 7, 0
- aerobicrespiration--electrondonorIII: 7, 0
- leucinebiosynthesis: 7, 0
- chorismatebiosynthesis: 7, 0
- adenosinenucleotidesless thanigreater thandenovoless than/igreater thanbiosynthesis: 7, 0
- ascorbateglutathionecycle: 7, 0
- chlorophyllcycle: 7, 0
- tryptophanbiosynthesis: 6, 0
- starchbiosynthesis: 6, 0
- isoleucinebiosynthesisI(fromthreonine): 6, 0
- glyoxylatecycle, TCAcyclevariationIII(eukaryotic), TCAcyclevariationIV: 6, 0
- pentosephosphatepathway(non-oxidativebranch): 6, 0
- valinedegradationI: 6, 0
- citrullinebiosynthesis: 6, 0
- argininedegradationVI(arginase2pathway): 6, 0
- leucinedegradationI: 6, 0
- prolinebiosynthesisII(fromarginine): 6, 0
- Phosphatidylglycerolbiosynthesis: 6, 0
- argininebiosynthesisIII: 5, 0
- isoleucinebiosynthesisIV: 5, 0
- 5-aminoimidazoleribonucleotidebiosynthesisII: 5, 0
- ureacycle: 5, 0
- pyrimidineribonucleotidesinterconversion: 5, 0
- tyrosinedegradationI: 5, 0
- inosine-5'-phosphatebiosynthesisII: 5, 0
- nitratereductionII(assimilatory): 5, 0
- C4photosyntheticcarbonassimilationcycle: 5, 0
- isoleucinedegradationI: 5, 0
- oxidativeethanoldegradationI: 5, 0
- GDP-glucosebiosynthesis: 5, 0
- sucrosebiosynthesis: 5, 0
- starchdegradation: 5, 0
- prolinebiosynthesisIII: 5, 0
- prolinebiosynthesisI: 5, 0
- valinebiosynthesis: 5, 0
- ammoniaassimilationcycleII: 5, 0
- oxidativeethanoldegradationIII: 5, 0
- glycolysisI, gluconeogenesis, glycolysisIV(plantcytosol), formaldehydeassimilationIII(dihydroxyacetonecycle), Calvin-Benson-Basshamcycle: 4, 0
- xanthophyllcycle, antheraxanthinandviolaxanthinbiosynthesis: 4, 0
- antheraxanthinandviolaxanthinbiosynthesis: 4, 0
- xanthophyllcycle: 4, 0
- cholinebiosynthesisI: 4, 0
- NAD/NADHphosphorylationanddephosphorylation: 4, 0
- alaninedegradationII(toD-lactate): 4, 0
- glutamatedegradationIV: 4, 0
- colanicacidbuildingblocksbiosynthesis: 4, 0
- GDP-mannosebiosynthesisI: 4, 0
- GDP-mannosebiosynthesisII: 4, 0
- &beta: 4, 0
- -alaninebiosynthesisII: 4, 0
- β-alaninebiosynthesisII: 4, 0
- cysteinebiosynthesisI: 4, 0
- Rubiscoshunt, glycolysisI, gluconeogenesis, glycolysisIV(plantcytosol): 4, 0
- pentosephosphatepathway(non-oxidativebranch), Rubiscoshunt, pentosephosphatepathway(partial), formaldehydeassimilationIII(dihydroxyacetonecycle), Calvin-Benson-Basshamcycle: 4, 0
- pentosephosphatepathway(partial): 4, 0
- inosine-5'-phosphatebiosynthesisII, inosine-5'-phosphatebiosynthesisI: 4, 0
- inosine-5'-phosphatebiosynthesisI: 4, 0
- nitratereductionVI(assimilatory): 4, 0
- homoserinebiosynthesis: 4, 0
- argininedegradationI(arginasepathway): 4, 0
- uridine-5'-phosphatebiosynthesis: 4, 0
- purinedegradationIII(anaerobic): 4, 0
- glycogendegradationI: 4, 0
- glucoseandglucose-1-phosphatedegradation: 4, 0
- argininebiosynthesisIV: 4, 0
- folatepolyglutamylationI: 4, 0
- aspartatedegradationII, gluconeogenesis, superpathwayofglyoxylatecycle, glyoxylatecycle, TCAcyclevariationIII(eukaryotic), TCAcyclevariationIV: 4, 0
- aspartatedegradationII, glutamatedegradationII, TCAcyclevariationIV: 4, 0
- glutamatedegradationII: 4, 0
- argininebiosynthesisIII, ornithinebiosynthesis, argininebiosynthesisII(acetylcycle): 3, 0
- ornithinebiosynthesis: 3, 0
- phosphatidylcholinebiosynthesisII: 3, 0
- alaninedegradationII(toD-lactate), alaninebiosynthesisII: 3, 0
- alaninebiosynthesisII: 3, 0
- isoleucinebiosynthesisI(fromthreonine), isoleucinebiosynthesisIV: 3, 0
- serinebiosynthesis: 3, 0
- tyrosinebiosynthesisII: 3, 0
- fattyacidbiosynthesisinitiationI: 3, 0
- removalofsuperoxideradicals: 3, 0
- salvagepathwaysofpurinenucleosidesII(plant): 3, 0
- methioninebiosynthesisI: 3, 0
- cyanatedegradation: 3, 0
- lysinedegradationII: 3, 0
- argininebiosynthesisI: 3, 0
- phenylalaninebiosynthesisII: 3, 0
- sulfatereductionII(assimilatory): 3, 0
- glutathioneredoxreactionsI: 3, 0
- formaldehydeoxidationV(tetrahydrofolatepathway): 3, 0
- galactosedegradationII: 3, 0
- UDP-D-glucuronatebiosynthesis(fromless thanigreater thanmyoless than/igreater than-inositol): 3, 0
- tetrahydrofolatebiosynthesisI: 3, 0
- formylTHFbiosynthesisI, formylTHFbiosynthesisII, folatetransformations, glycinebiosynthesisI, purinedegradationII(anaerobic), folatepolyglutamylationI, photorespiration: 3, 0
- glycinebiosynthesisI: 3, 0
- photosynthesislightreactions: 3, 0
- nitratereductionII(assimilatory), glutaminebiosynthesis, ammoniaassimilationcycleII, nitratereductionVI(assimilatory): 3, 0
- glutaminebiosynthesis: 3, 0
- tyrosinebiosynthesisI: 3, 0
- methioninebiosynthesisII: 3, 0
- aerobicrespiration--electrondonorIII, aerobicrespiration--electrondonorII, NADHtocytochromeless_thanigreater_thanboless_than/igreater_thanoxidaseelectrontransfer, NADHtocytochromeless_thanigreater_thanbdless_than/igreater_thanoxidaseelectrontransfer, NAD/NADHphosphorylationanddephosphorylation: 2, 0
- NADHtocytochromeless thanigreater thanbdless than/igreater thanoxidaseelectrontransfer: 2, 0
- NADHtocytochromeless thanigreater thanboless than/igreater thanoxidaseelectrontransfer: 2, 0
- Rubiscoshunt, Calvin-Benson-Basshamcycle: 2, 0
- superpathwayofglyoxylatecycle, TCAcyclevariationIII(eukaryotic), TCAcyclevariationIV: 2, 0
- methylerythritolphosphatepathway: 2, 0
- starchbiosynthesis, glycogenbiosynthesisI(fromADP-D-Glucose): 2, 0
- glycogenbiosynthesisI(fromADP-D-Glucose): 2, 0
- less thanigreater thanmyoless than/igreater than-inositolbiosynthesis: 2, 0
- glutamatedegradationIV, 4-aminobutyratedegradationI: 2, 0
- 4-aminobutyratedegradationI: 2, 0
- CDP-diacylglycerolbiosynthesisII: 2, 0
- GDP-mannosemetabolism: 2, 0
- ascorbatebiosynthesisI(L-galactosepathway): 2, 0
- pyrimidineribonucleotidesinterconversion, salvagepathwaysofpyrimidineribonucleotides: 2, 0
- salvagepathwaysofpyrimidineribonucleotides: 2, 0
- lysinebiosynthesisVI, homoserinebiosynthesis: 2, 0
- purinedegradationI(aerobic): 2, 0
- formylTHFbiosynthesisI, formylTHFbiosynthesisII, folatetransformations, methioninebiosynthesisI: 2, 0
- glycolysisI, glycolysisIV(plantcytosol), formaldehydeassimilationIII(dihydroxyacetonecycle), Calvin-Benson-Basshamcycle: 2, 0
- methioninedegradationI(tohomocysteine): 2, 0
- less thanigreater thanSless than/igreater than-adenosyl-L-methioninecycle: 2, 0
- coniferinmetabolism: 2, 0
- glycolysisI, gluconeogenesis, formaldehydeassimilationIII(dihydroxyacetonecycle), Calvin-Benson-Basshamcycle: 2, 0
- purinedegradationIII(anaerobic), purinedegradationII(anaerobic), formateoxidationtoCOless_thansubgreater_than2less_than/subgreater_than: 2, 0
- formateoxidationtoCOless thansubgreater than2less than/subgreater than: 2, 0
- sucrosebiosynthesis, glycogendegradationI, glycogendegradationII, starchbiosynthesis, starchdegradation, GDP-glucosebiosynthesis, sucrosedegradationIII, glucoseandglucose-1-phosphatedegradation: 2, 0
- glycogendegradationII: 2, 0
- Rubiscoshunt, glycolysisI, glycolysisIV(plantcytosol): 2, 0
- isoleucinebiosynthesisI(fromthreonine), isoleucinebiosynthesisIV, isoleucinedegradationI, isoleucinedegradationII: 2, 0
- isoleucinedegradationII: 2, 0
- ureacycle, citrulline-nitricoxidecycle, argininebiosynthesisIII, argininebiosynthesisIV, argininebiosynthesisI, argininebiosynthesisII(acetylcycle): 2, 0
- citrulline-nitricoxidecycle: 2, 0
- tyrosinebiosynthesisIII: 2, 0
- gluconeogenesis, C4photosyntheticcarbonassimilationcycle: 2, 0
- aerobicrespiration--electrondonorIII, aerobicrespiration--electrondonorII, superpathwayofglyoxylatecycle, TCAcyclevariationIII(eukaryotic), TCAcyclevariationIV: 2, 0
- superpathwayofglycolysis,pyruvatedehydrogenase,TCA,andglyoxylatebypass, pyruvatefermentationtoacetateII: 2, 0
- andglyoxylatebypass: 2, 0
- TCA cycle I (prokaryotic): 2, 0
- pyruvatedehydrogenase: 2, 0
- superpathwayofglycolysis: 2, 0
- pyruvatefermentationtoacetateII: 2, 0
- UDP-D-xylosebiosynthesis: 2, 0
- CDP-diacylglycerolbiosynthesisI: 2, 0
- prolinebiosynthesisI, prolinebiosynthesisIII, prolinebiosynthesisII(fromarginine), argininedegradationVI(arginase2pathway): 2, 0
- ascorbateglutathionecycle, glutathioneredoxreactionsI, glutathioneredoxreactionsII: 2, 0
- glutathioneredoxreactionsII: 2, 0
- GDP-mannosebiosynthesisI, glycolysisI, gluconeogenesis, starchbiosynthesis, sucrosedegradationIII, sorbitolbiosynthesisI, GDP-mannosebiosynthesisII: 2, 0
- sorbitolbiosynthesisI: 2, 0
- triacylglycerolbiosynthesis: 2, 0
- glycolysisI, gluconeogenesis, glycolysisIV(plantcytosol), formaldehydeassimilationIII(dihydroxyacetonecycle): 2, 0
- threoninebiosynthesisfromhomoserine: 2, 0
- citrullinedegradation: 2, 0
- glycogendegradationI, trehalosedegradationII(trehalase), glycolysisIII, GDP-glucosebiosynthesis, trehalosedegradationV, glucoseandglucose-1-phosphatedegradation: 2, 0
- trehalosedegradationII(trehalase): 2, 0
- glycolysisIII: 2, 0
- trehalosedegradationV: 2, 0
- leucinedegradationI, leucinebiosynthesis, leucinedegradationIII: 2, 0
- leucinedegradationIII: 2, 0
- valinedegradationI, valinedegradationII, valinebiosynthesis: 2, 0
- valinedegradationII: 2, 0
- gluconeogenesis, C4photosyntheticcarbonassimilationcycle, TCAcyclevariationIV: 2, 0
- glycolysisI, glycolysisIV(plantcytosol): 2, 0
- oxidativeethanoldegradationIII, oxidativeethanoldegradationI: 2, 0
- oxidativeethanoldegradationIII, oxidativeethanoldegradationI, acetateconversiontoacetyl-CoA: 2, 0
- acetateconversiontoacetyl-CoA: 2, 0
- phosphatidylethanolaminebiosynthesisII: 2, 0
- homocysteineandcysteineinterconversion: 2, 0
- prolinebiosynthesisI, citrullinebiosynthesis, prolinebiosynthesisIII, prolinebiosynthesisII(fromarginine), argininedegradationI(arginasepathway), argininedegradationVI(arginase2pathway): 2, 0
- Lysophosphatidylcholinebiosynthesis: 2, 0
- monogalactosyldiacylglycerolbiosynthesis: 2, 0
- cholinebiosynthesisI, phosphatidylcholinebiosynthesisII, phosphatidylcholinebiosynthesisIV: 1, 0
- phosphatidylcholinebiosynthesisIV: 1, 0
- polyhydroxybutyratebiosynthesis, mevalonatepathway: 1, 0
- mevalonatepathway: 1, 0
- polyhydroxybutyratebiosynthesis: 1, 0
- glycinebiosynthesisIII: 1, 0
- fructandegradation: 1, 0
- glycolateandglyoxylatedegradationII, glyoxylatecycle: 1, 0
- glycolateandglyoxylatedegradationII: 1, 0
- ureadegradationII: 1, 0
- tetrapyrrolebiosynthesisI, tRNAchargingpathway: 1, 0
- tetrapyrrolebiosynthesisI: 1, 0
- isoleucinebiosynthesisI(fromthreonine), hypoglycinbiosynthesis: 1, 0
- hypoglycinbiosynthesis: 1, 0
- GDP-mannosebiosynthesisI, colanicacidbuildingblocksbiosynthesis, D-mannosedegradation, ascorbatebiosynthesisI(L-galactosepathway), mannitoldegradationII, GDP-mannosemetabolism, GDP-mannosebiosynthesisII: 1, 0
- mannitoldegradationII: 1, 0
- D-mannosedegradation: 1, 0
- vitaminEbiosynthesis, tyrosinedegradationI: 1, 0
- vitaminEbiosynthesis: 1, 0
- nitratereductionII(assimilatory), nitratereductionVI(assimilatory): 1, 0
- ureacycle, citrullinebiosynthesis, argininedegradationI(arginasepathway), argininedegradationVII(arginase3pathway), argininedegradationVI(arginase2pathway): 1, 0
- argininedegradationVII(arginase3pathway): 1, 0
- prolinedegradationII: 1, 0
- uratebiosynthesis, guanosinenucleotidesless_thanigreater_thandenovoless_than/igreater_thanbiosynthesis, purinedegradationI(aerobic), salvagepathwaysofpurinenucleosidesII(plant): 1, 0
- uratebiosynthesis: 1, 0
- GDP-mannosebiosynthesisI, colanicacidbuildingblocksbiosynthesis, ascorbatebiosynthesisI(L-galactosepathway), GDP-mannosemetabolism, GDP-mannosebiosynthesisII: 1, 0
- methioninedegradationI(tohomocysteine), less_thanigreater_thanSless_than/igreater_than-adenosyl-L-methioninecycle: 1, 0
- pyruvatefermentationtoethanolII, oxidativeethanoldegradationI: 1, 0
- pyruvatefermentationtoethanolII: 1, 0
- methioninedegradationI(tohomocysteine), S-adenosylmethioninebiosynthesis, ethylenebiosynthesisfrommethionine, less_thanigreater_thanSless_than/igreater_than-adenosyl-L-methioninecycle, 2'-deoxymugineicacidphytosiderophorebiosynthesis: 1, 0
- 2'-deoxymugineicacidphytosiderophorebiosynthesis: 1, 0
- S-adenosylmethioninebiosynthesis: 1, 0
- ethylenebiosynthesisfrommethionine: 1, 0
- TCAcyclevariationIII(eukaryotic), TCAcyclevariationIV: 1, 0
- L-cysteinedegradationII: 1, 0
- gluconeogenesis, superpathwayofglyoxylatecycle: 1, 0
- phenylalaninebiosynthesisII, tyrosinebiosynthesisII, tyrosinebiosynthesisIII: 1, 0
- cellulosebiosynthesis: 1, 0
- sulfatereductionI(assimilatory), sulfatereductionIII(dissimilatory), sulfiteoxidationIII, sulfatereductionII(assimilatory), sulfateactivationforsulfonation: 1, 0
- sulfatereductionI(assimilatory): 1, 0
- sulfatereductionIII(dissimilatory): 1, 0
- sulfateactivationforsulfonation: 1, 0
- sulfiteoxidationIII: 1, 0
- asparaginedegradationI: 1, 0
- Cholinebiosynthesis: 1, 0
- glycolateandglyoxylatedegradationI, photorespiration: 1, 0
- glycolateandglyoxylatedegradationI: 1, 0
- formylTHFbiosynthesisI, folatetransformations: 1, 0
- citrullinebiosynthesis, prolinebiosynthesisIII, prolinebiosynthesisII(fromarginine), argininebiosynthesisIV, argininedegradationI(arginasepathway), argininedegradationVI(arginase2pathway): 1, 0
- CDP-diacylglycerolbiosynthesisI, CDP-diacylglycerolbiosynthesisII: 1, 0
- PCbiosynthesis: 1, 0
- formylTHFbiosynthesisI, formylTHFbiosynthesisII, folatetransformations, purinedegradationIII(anaerobic), purinedegradationII(anaerobic), folatepolyglutamylationI, formaldehydeoxidationV(tetrahydrofolatepathway): 1, 0
- sucrosebiosynthesis, colanicacidbuildingblocksbiosynthesis, galactosedegradationII, UDP-galactosebiosynthesis(salvagepathwayfromgalactoseusingUDP-glucose), glycogenbiosynthesisII(fromUDP-D-Glucose), sucrosedegradationIII: 1, 0
- glycogenbiosynthesisII(fromUDP-D-Glucose): 1, 0
- UDP-galactosebiosynthesis(salvagepathwayfromgalactoseusingUDP-glucose): 1, 0
- PEbiosynthesis: 1, 0
- leucinedegradationI, mevalonatedegradation: 1, 0
- mevalonatedegradation: 1, 0
- formylTHFbiosynthesisI, tetrahydrofolatebiosynthesisII, formylTHFbiosynthesisII, tetrahydrofolatebiosynthesisI: 1, 0
- tetrahydrofolatebiosynthesisII: 1, 0
- CDP-diacylglycerolbiosynthesisI, triacylglycerolbiosynthesis: 1, 0
- glycinebiosynthesisIV: 1, 0
- cholinebiosynthesisI, phosphatidylcholinebiosynthesisII: 1, 0
- pentosephosphatepathway(non-oxidativebranch), Rubiscoshunt, formaldehydeassimilationIII(dihydroxyacetonecycle): 1, 0
- 5-aminoimidazoleribonucleotidebiosynthesisII, tetrahydrofolatebiosynthesisI: 1, 0
- sucrosedegradationIII, sucrosedegradationI: 1, 0
- sucrosedegradationI: 1, 0
- UDP-D-xylosebiosynthesis, colanicacidbuildingblocksbiosynthesis, galactosedegradationII: 1, 0
- glutamatedegradationIV, glutamatedependentacidresistance: 1, 0
- glutamatedependentacidresistance: 1, 0
- formylTHFbiosynthesisI, formylTHFbiosynthesisII, folatetransformations, photorespiration: 1, 0
- asparaginebiosynthesisII: 1, 0
- glutamatebiosynthesisV, ammoniaassimilationcycleII: 1, 0
- glutamatebiosynthesisV: 1, 0
- prolinebiosynthesis: 1, 0
- thioredoxinpathway: 1, 0
- xylanbiosynthesis: 1, 0
- PRPPbiosynthesisI: 1, 0
- formylTHFbiosynthesisI, formylTHFbiosynthesisII, folatetransformations: 1, 0
- cholinebiosynthesisIII, phosphatidylcholinebiosynthesisI, phosphatidylcholinebiosynthesisII: 1, 0
- phosphatidylcholinebiosynthesisI: 1, 0
- cholinebiosynthesisIII: 1, 0
- phenylalaninebiosynthesisI, phenylalaninebiosynthesisII, tyrosinebiosynthesisI, tyrosinebiosynthesisII, tyrosinebiosynthesisIII: 1, 0
- phenylalaninebiosynthesisI: 1, 0
- glutamatebiosynthesisIV, ammoniaassimilationcycleII: 1, 0
- glutamatebiosynthesisIV: 1, 0
- formylTHFbiosynthesisI, formylTHFbiosynthesisII, folatetransformations, purinedegradationIII(anaerobic), purinedegradationII(anaerobic), tetrahydrofolatebiosynthesisI, formaldehydeoxidationV(tetrahydrofolatepathway): 1, 0
- tyrosinedegradationIII, tyrosinebiosynthesisI: 1, 0
- tyrosinedegradationIII: 1, 0
- threoninebiosynthesisfromhomoserine, methioninebiosynthesisII: 1, 0
- chlorophyllcycle, chlorophyllless_thanigreater_thanaless_than/igreater_thanbiosynthesisI: 1, 0
- chlorophyllless thanigreater thanaless than/igreater thanbiosynthesisI: 1, 0
- citrullinedegradation, ureacycle, citrullinebiosynthesis, prolinebiosynthesisII(fromarginine), argininebiosynthesisIV, argininebiosynthesisI, argininebiosynthesisII(acetylcycle): 1, 0
- sulfiteoxidationIV: 1, 0
- pentosephosphatepathway(non-oxidativebranch), Rubiscoshunt, formaldehydeassimilationIII(dihydroxyacetonecycle), Calvin-Benson-Basshamcycle: 1, 0
- Fe(III)-reductionandFe(II)transport: 1, 0
- formylTHFbiosynthesisI, formylTHFbiosynthesisII: 1, 0
- acetyl-CoAbiosynthesis(fromcitrate): 1, 0
- purinedegradationI(aerobic), salvagepathwaysofpurinenucleosidesII(plant): 1, 0
- prolinebiosynthesisI, citrullinebiosynthesis: 1, 0
- 4-hydroxyphenylpyruvatebiosynthesis, tyrosinedegradationI: 1, 0
- 4-hydroxyphenylpyruvatebiosynthesis: 1, 0
- less_thanigreater_thanmyoless_than/igreater_than-inositolbiosynthesis, lipid-independentphytatebiosynthesis: 1, 0
- lipid-independentphytatebiosynthesis: 1, 0
- galactosedegradationII, sucrosedegradationIII: 1, 0
- phosphatidylethanolaminebiosynthesisII, cholinebiosynthesisI: 1, 0
- methioninebiosynthesisI, methioninebiosynthesisII, homocysteineandcysteineinterconversion: 1, 0
- formylTHFbiosynthesisI, formylTHFbiosynthesisII, folatetransformations, purinedegradationII(anaerobic), formaldehydeoxidationV(tetrahydrofolatepathway): 1, 0
- Triacylglycerolbiosynthesis: 1, 0
- digalactosyldiacylglycerolbiosynthesis: 1, 0
- Lysophosphatidylglycerolbiosynthesis: 1, 0
- Phosphatidylinositolbiosynthesis: 1, 0

Biomass reaction Biomass_tx: 0.207132 pTYR + 0.145426 pILE + 0.226147 pGLU + 1.8 K + 0.236522 pTHR + 0.167373 pHIS + 0.198098 pPHE + 0.232604 pALA + 0.33684 pSER + 0.00534007 pLEU + 0.58 Mg + 0.341537 pLYS + 0.158572 pVAL + 0.142032 pMET + 0.88 Ca + 0.144716 pASN + 0.132549 pGLN + 0.177173 pARG + 0.385554 pASP + 0.230941 pGLY =>

Biomass reaction AraCoreBiomass: 0.771152 FattyAcid + 0.140571 sSUCROSE + 0.29439 pGLU + 0.206566 pTHR + 0.165404 pTYR + 0.0787758 pHIS + 0.248709 pARG + 0.352527 Glycerol + 0.317162 sGLU + 0.364526 pSER + 0.00569181 sFUM + 0.45611 pALA + 0.206566 pGLY + 0.237379 pPHE + 0.348854 sGLN + 0.58 Mg + 5.24035 Cellulose + 0.312042 pVAL + 0.244231 pASN + 0.108684 pMET + 0.256442 pLYS + 0.066457 sSUC + 1.8 K + 0.455158 sALA + 0.429659 sMAL + 1.13494 Xylan + 0.263721 sCIT + 0.88 Ca + 0.29439 pGLN + 0.737378 Starch + 0.0963597 sGABA + 0.0936481 sASP + 0.359404 pLEU + 0.244231 pASP + 0.164931 pILE =>